A KEGG organism pathway
Organism: Microbacterium sp. che218 (Prokaryotes > Bacteria > Actinomycetota > Microbacterium)
Genes are placed on KEGG's reference pathway by orthology. The organism may not use every step.
Only part of this genome's gene assignments is listed here.

## Reaction sequence 1 (genes listed for only part of it)
1) CO2 + D-Ribulose 1,5-bisphosphate => 3-Phospho-D-glycerate. Reaction R00024.
2) 3-Phospho-D-glycerate => 3-Phospho-D-glyceroyl phosphate. ATP + 3-Phospho-D-glycerate <=> ADP + 3-Phospho-D-glyceroyl phosphate (R01512, EC 2.7.2.3). Catalysed by phosphoglycerate kinase: CHE218_07450.
3) 3-Phospho-D-glyceroyl phosphate => D-Glyceraldehyde 3-phosphate. D-Glyceraldehyde 3-phosphate + Orthophosphate + NAD+ <=> 3-Phospho-D-glyceroyl phosphate + NADH + H+ (R01061, EC 1.2.1.12). Catalysed by glyceraldehyde 3-phosphate dehydrogenase (phosphorylating): gap (CHE218_07460).
4) D-Glyceraldehyde 3-phosphate <=> Glycerone phosphate (R01015, EC 5.3.1.1). Catalysed by triosephosphate isomerase (TIM): tpiA (CHE218_07440).
5) D-Glyceraldehyde 3-phosphate + Glycerone phosphate => D-Fructose 1,6-bisphosphate. Reaction R01068.
6) D-Fructose 1,6-bisphosphate => D-Fructose 6-phosphate. D-Fructose 1,6-bisphosphate + H2O <=> D-Fructose 6-phosphate + Orthophosphate (R00762, EC 3.1.3.11). Catalysed by fructose-1,6-bisphosphatase II: glpX (CHE218_00390).
7) D-Fructose 6-phosphate + D-Glyceraldehyde 3-phosphate <=> D-Erythrose 4-phosphate + D-Xylulose 5-phosphate (R01067, EC 2.2.1.1). Catalysed by transketolase: tkt (CHE218_07290).
8) D-Erythrose 4-phosphate + Glycerone phosphate => Sedoheptulose 1,7-bisphosphate. Reaction R01829.
9) From the product of step 7: D-Erythrose 4-phosphate + D-Fructose 6-phosphate => Sedoheptulose 7-phosphate + D-Glyceraldehyde 3-phosphate. Sedoheptulose 7-phosphate + D-Glyceraldehyde 3-phosphate <=> D-Erythrose 4-phosphate + D-Fructose 6-phosphate (R08575, EC 2.2.1.2). Catalysed by transaldolase: tal (CHE218_07300).
10) From the product of step 8: Sedoheptulose 1,7-bisphosphate => Sedoheptulose 7-phosphate. Reaction R01845.
11) Sedoheptulose 7-phosphate + D-Glyceraldehyde 3-phosphate <=> D-Ribose 5-phosphate + D-Xylulose 5-phosphate (R01641, EC 2.2.1.1). Catalysed by transketolase: tkt.
12) D-Ribose 5-phosphate <=> D-Ribulose 5-phosphate (R01056, EC 5.3.1.6). Catalysed by ribose 5-phosphate isomerase B: CHE218_03520.
13) From the product of step 11: D-Xylulose 5-phosphate => D-Ribulose 5-phosphate. D-Ribulose 5-phosphate <=> D-Xylulose 5-phosphate (R01529, EC 5.1.3.1). Catalysed by ribulose-phosphate 3-epimerase: rpe (CHE218_06120).
14) D-Ribulose 5-phosphate => D-Ribulose 1,5-bisphosphate. Reaction R01523.

## Further reactions
- Phosphoenolpyruvate => Oxaloacetate. Orthophosphate + Oxaloacetate <=> H2O + Phosphoenolpyruvate + CO2 (R00345, EC 4.1.1.31). Catalysed by phosphoenolpyruvate carboxylase: CHE218_00020.

This pathway is Carbon fixation in photosynthetic organisms - Microbacterium sp. che218.
KEGG pathway micm00710
Class: Metabolism > Energy metabolism
